EMBL GEMs Bacteroides ovatus ATCC 8483: Cell Envelope Biosynthesis
Organism: Bacteroides ovatus ATCC 8483
119 reactions and 35 genes.
The model file names no subsystems; reactions are grouped by the subsystem or pathway that their identifiers have in BiGG, VMH, KEGG or MetaCyc, so a group may be only a fragment of its pathway.

1. 3-oxoacyl-[acyl-carrier-protein] reductase (n-C4:0), EC 1.1.1.100
   Acetoacetyl-ACP + H+ + Nicotinamide adenine dinucleotide phosphate - reduced <=> (3R)-3-Hydroxyacyl-[acyl-carrier protein] + Nicotinamide adenine dinucleotide phosphate  (cytosol)
   Genes: fabG or fabG

2. 3-hydroxyacyl-[acyl-carrier-protein] dehydratase (n-C4:0), EC 4.2.1.58
   (3R)-3-Hydroxyacyl-[acyl-carrier protein] => But-2-enoyl-[acyl-carrier protein] + H2O  (cytosol)

3. Enoyl-[acyl-carrier-protein] reductase (NADH) (n-C4:0), EC 2.3.1.-
   But-2-enoyl-[acyl-carrier protein] + H+ + Nicotinamide adenine dinucleotide - reduced => Butyryl-ACP (n-C4:0ACP) + Nicotinamide adenine dinucleotide  (cytosol)
   Genes: Bovatus_RS08020 or Bovatus_RS21910

4. 3-oxoacyl-[acyl-carrier-protein] synthase (n-C6:0), EC 2.3.1.86
   Butyryl-ACP (n-C4:0ACP) + H+ + Malonyl-[acyl-carrier protein] => 3-Oxohexanoyl-[acyl-carrier protein] + Acyl carrier protein + CO2  (cytosol)
   Genes: Bovatus_RS19325 or Bovatus_RS19905 or Bovatus_RS19945 or fabF

5. 3-oxoacyl-[acyl-carrier-protein] reductase (n-C6:0), EC 2.3.1.86
   3-Oxohexanoyl-[acyl-carrier protein] + H+ + Nicotinamide adenine dinucleotide phosphate - reduced <=> (R)-3-Hydroxyhexanoyl-[acyl-carrier protein] + Nicotinamide adenine dinucleotide phosphate  (cytosol)
   Genes: fabG or fabG

6. 3-hydroxyacyl-[acyl-carrier-protein] dehydratase (n-C6:0), EC 4.2.1.59
   (R)-3-Hydroxyhexanoyl-[acyl-carrier protein] => H2O + Trans-Hex-2-enoyl-[acyl-carrier protein]  (cytosol)

7. Enoyl-[acyl-carrier-protein] reductase (NADH) (n-C6:0), EC 2.3.1.-
   H+ + Nicotinamide adenine dinucleotide - reduced + Trans-Hex-2-enoyl-[acyl-carrier protein] => Hexanoyl-ACP (n-C6:0ACP) + Nicotinamide adenine dinucleotide  (cytosol)
   Genes: Bovatus_RS08020 or Bovatus_RS21910

8. 3-oxoacyl-[acyl-carrier-protein] synthase (n-C8:0), EC 2.3.1.86
   H+ + Hexanoyl-ACP (n-C6:0ACP) + Malonyl-[acyl-carrier protein] => 3-Oxooctanoyl-[acyl-carrier protein] + Acyl carrier protein + CO2  (cytosol)
   Genes: Bovatus_RS19325 or Bovatus_RS19905 or Bovatus_RS19945 or fabF

9. 3-oxoacyl-[acyl-carrier-protein] reductase (n-C8:0), EC 2.3.1.86
   3-Oxooctanoyl-[acyl-carrier protein] + H+ + Nicotinamide adenine dinucleotide phosphate - reduced <=> (R)-3-Hydroxyoctanoyl-[acyl-carrier protein] + Nicotinamide adenine dinucleotide phosphate  (cytosol)
   Genes: fabG or fabG

10. 3-hydroxyacyl-[acyl-carrier-protein] dehydratase (n-C8:0), EC 4.2.1.59
   (R)-3-Hydroxyoctanoyl-[acyl-carrier protein] => H2O + Trans-Oct-2-enoyl-[acyl-carrier protein]  (cytosol)

11. Enoyl-[acyl-carrier-protein] reductase (NADH) (n-C8:0), EC 2.3.1.-
   H+ + Nicotinamide adenine dinucleotide - reduced + Trans-Oct-2-enoyl-[acyl-carrier protein] => Nicotinamide adenine dinucleotide + Octanoyl-ACP (n-C8:0ACP)  (cytosol)
   Genes: Bovatus_RS08020 or Bovatus_RS21910

12. 3-oxoacyl-[acyl-carrier-protein] synthase (n-C10:0), EC 2.3.1.86
   H+ + Malonyl-[acyl-carrier protein] + Octanoyl-ACP (n-C8:0ACP) => 3-Oxodecanoyl-[acyl-carrier protein] + Acyl carrier protein + CO2  (cytosol)
   Genes: Bovatus_RS19325 or Bovatus_RS19905 or Bovatus_RS19945 or fabF

13. 3-oxoacyl-[acyl-carrier-protein] reductase (n-C10:0), EC 2.3.1.86
   3-Oxodecanoyl-[acyl-carrier protein] + H+ + Nicotinamide adenine dinucleotide phosphate - reduced <=> (R)-3-Hydroxydecanoyl-[acyl-carrier protein] + Nicotinamide adenine dinucleotide phosphate  (cytosol)
   Genes: fabG or fabG

14. 3-hydroxyacyl-[acyl-carrier-protein] dehydratase (n-C10:0), EC 4.2.1.59
   (R)-3-Hydroxydecanoyl-[acyl-carrier protein] => H2O + Trans-Dec-2-enoyl-[acyl-carrier protein]  (cytosol)

15. Enoyl-[acyl-carrier-protein] reductase (NADH) (n-C10:0), EC 2.3.1.-
   H+ + Nicotinamide adenine dinucleotide - reduced + Trans-Dec-2-enoyl-[acyl-carrier protein] => Decanoyl-ACP (n-C10:0ACP) + Nicotinamide adenine dinucleotide  (cytosol)
   Genes: Bovatus_RS08020 or Bovatus_RS21910

16. 3-oxoacyl-[acyl-carrier-protein] synthase (n-C12:0), EC 2.3.1.86
   Decanoyl-ACP (n-C10:0ACP) + H+ + Malonyl-[acyl-carrier protein] => 3-Oxododecanoyl-[acyl-carrier protein] + Acyl carrier protein + CO2  (cytosol)
   Genes: Bovatus_RS19325 or Bovatus_RS19905 or Bovatus_RS19945 or fabF

17. 3-oxoacyl-[acyl-carrier-protein] reductase (n-C12:0), EC 2.3.1.86
   3-Oxododecanoyl-[acyl-carrier protein] + H+ + Nicotinamide adenine dinucleotide phosphate - reduced <=> (R)-3-Hydroxydodecanoyl-[acyl-carrier protein] + Nicotinamide adenine dinucleotide phosphate  (cytosol)
   Genes: fabG or fabG

18. 3-hydroxyacyl-[acyl-carrier-protein] dehydratase (n-C12:0), EC 4.2.1.59
   (R)-3-Hydroxydodecanoyl-[acyl-carrier protein] => H2O + Trans-Dodec-2-enoyl-[acyl-carrier protein]  (cytosol)

19. Enoyl-[acyl-carrier-protein] reductase (NADH) (n-C12:0), EC 2.3.1.-
   H+ + Nicotinamide adenine dinucleotide - reduced + Trans-Dodec-2-enoyl-[acyl-carrier protein] => Dodecanoyl-ACP (n-C12:0ACP) + Nicotinamide adenine dinucleotide  (cytosol)
   Genes: Bovatus_RS08020 or Bovatus_RS21910

20. 3-oxoacyl-[acyl-carrier-protein] synthase (n-C14:0), EC 2.3.1.86
   Dodecanoyl-ACP (n-C12:0ACP) + H+ + Malonyl-[acyl-carrier protein] => 3-Oxotetradecanoyl-[acyl-carrier protein] + Acyl carrier protein + CO2  (cytosol)
   Genes: Bovatus_RS19325 or Bovatus_RS19905 or Bovatus_RS19945 or fabF

21. 3-oxoacyl-[acyl-carrier-protein] reductase (n-C14:0), EC 2.3.1.86
   3-Oxotetradecanoyl-[acyl-carrier protein] + H+ + Nicotinamide adenine dinucleotide phosphate - reduced <=> (R)-3-Hydroxytetradecanoyl-[acyl-carrier protein] + Nicotinamide adenine dinucleotide phosphate  (cytosol)
   Genes: fabG or fabG

22. 3-hydroxyacyl-[acyl-carrier-protein] dehydratase (n-C14:0), EC 4.2.1.59
   (R)-3-Hydroxytetradecanoyl-[acyl-carrier protein] => H2O + Trans-Tetradec-2-enoyl-[acyl-carrier protein]  (cytosol)

23. Enoyl-[acyl-carrier-protein] reductase (NADH) (n-C14:0), EC 2.3.1.-
   H+ + Nicotinamide adenine dinucleotide - reduced + Trans-Tetradec-2-enoyl-[acyl-carrier protein] => Myristoyl-ACP (n-C14:0ACP) + Nicotinamide adenine dinucleotide  (cytosol)
   Genes: Bovatus_RS08020 or Bovatus_RS21910

24. 3-oxoacyl-[acyl-carrier-protein] synthase (n-C16:0), EC 2.3.1.86
   H+ + Malonyl-[acyl-carrier protein] + Myristoyl-ACP (n-C14:0ACP) => 3-Oxohexadecanoyl-[acyl-carrier protein] + Acyl carrier protein + CO2  (cytosol)
   Genes: Bovatus_RS19325 or Bovatus_RS19905 or Bovatus_RS19945 or fabF

25. 3-oxoacyl-[acyl-carrier-protein] reductase (n-C16:0), EC 2.3.1.86
   3-Oxohexadecanoyl-[acyl-carrier protein] + H+ + Nicotinamide adenine dinucleotide phosphate - reduced <=> R-3-hydroxypalmitoyl-[acyl-carrier protein] + Nicotinamide adenine dinucleotide phosphate  (cytosol)
   Genes: fabG or fabG

26. 3-hydroxyacyl-[acyl-carrier-protein] dehydratase (n-C16:0), EC 4.2.1.59
   R-3-hydroxypalmitoyl-[acyl-carrier protein] => H2O + Trans-Hexadec-2-enoyl-[acyl-carrier protein]  (cytosol)

27. Enoyl-[acyl-carrier-protein] reductase (NADH) (n-C16:0), EC 1.3.1.9
   H+ + Nicotinamide adenine dinucleotide - reduced + Trans-Hexadec-2-enoyl-[acyl-carrier protein] => Nicotinamide adenine dinucleotide + Palmitoyl-ACP (n-C16:0ACP)  (cytosol)
   Genes: Bovatus_RS08020 or Bovatus_RS21910

28. 3-oxoacyl-[acyl-carrier-protein] synthase (n-C18:0), EC 2.3.1.41
   H+ + Malonyl-[acyl-carrier protein] + Palmitoyl-ACP (n-C16:0ACP) => 3-Oxooctadecanoyl-[acyl-carrier protein] + Acyl carrier protein + CO2  (cytosol)
   Genes: Bovatus_RS19325 or Bovatus_RS19905 or Bovatus_RS19945 or fabF

29. 3-oxoacyl-[acyl-carrier-protein] reductase (n-C18:0), EC 1.1.1.100
   3-Oxooctadecanoyl-[acyl-carrier protein] + H+ + Nicotinamide adenine dinucleotide phosphate - reduced <=> (R)-3-Hydroxyoctadecanoyl-[acyl-carrier protein] + Nicotinamide adenine dinucleotide phosphate  (cytosol)
   Genes: fabG or fabG

30. 3-hydroxyacyl-[acyl-carrier-protein] dehydratase (n-C18:0), EC 4.2.1.61
   (R)-3-Hydroxyoctadecanoyl-[acyl-carrier protein] => H2O + Trans-octadec-2-enoyl-[acyl-carrier protein]  (cytosol)

31. Enoyl-[acyl-carrier-protein] reductase (NADH) (n-C18:0), EC 1.3.1.9
   H+ + Nicotinamide adenine dinucleotide - reduced + Trans-octadec-2-enoyl-[acyl-carrier protein] => Nicotinamide adenine dinucleotide + Octadecanoyl-ACP (n-C18:0ACP)  (cytosol)
   Genes: Bovatus_RS08020 or Bovatus_RS21910

32. Enoyl-[acyl-carrier-protein] reductase (NADPH) (n-C18:0), EC 1.3.1.10
   H+ + Nicotinamide adenine dinucleotide phosphate - reduced + Trans-octadec-2-enoyl-[acyl-carrier protein] => Nicotinamide adenine dinucleotide phosphate + Octadecanoyl-ACP (n-C18:0ACP)  (cytosol)
   Genes: Bovatus_RS21910

33. Acyl-[acyl-carrier-protein] synthetase (n-C14:0), EC 6.2.1.20
   Acyl carrier protein + ATP + Tetradecanoate (n-C14:0) => AMP + Myristoyl-ACP (n-C14:0ACP) + Diphosphate  (cytosol)
   Genes: Bovatus_RS04685

34. Acyl-[acyl-carrier-protein] synthetase  (n-C14:1), EC 6.2.1.20
   Acyl carrier protein + ATP + Tetradecenoate (n-C14:1) => AMP + Diphosphate + Cis-tetradec-7-enoyl-[acyl-carrier protein] (n-C14:1)  (cytosol)
   Genes: Bovatus_RS04685

35. 3-oxoacyl-[acyl-carrier-protein] synthase (n-C16:1), EC 2.3.1.41
   H+ + Malonyl-[acyl-carrier protein] + Cis-tetradec-7-enoyl-[acyl-carrier protein] (n-C14:1) => 3-oxo-cis-palm-9-eoyl-[acyl-carrier protein] + Acyl carrier protein + CO2  (cytosol)
   Genes: Bovatus_RS19325 or Bovatus_RS19905 or Bovatus_RS19945 or fabF

36. 3-oxoacyl-[acyl-carrier-protein] reductase (n-C16:1), EC 1.1.1.100
   3-oxo-cis-palm-9-eoyl-[acyl-carrier protein] + H+ + Nicotinamide adenine dinucleotide phosphate - reduced => (R)-3-hydroxy-cis-palm-9-eoyl-[acyl-carrier protein] + Nicotinamide adenine dinucleotide phosphate  (cytosol)
   Genes: fabG or fabG

37. 3-hydroxyacyl-[acyl-carrier-protein] dehydratase (n-C16:1), EC 4.2.1.61
   (R)-3-hydroxy-cis-palm-9-eoyl-[acyl-carrier protein] => H2O + Trans-3-cis-9-palmitoleoyl-[acyl-carrier protein]  (cytosol)

38. Enoyl-[acyl-carrier-protein] reductase (NADH) (n-C16:1), EC 1.3.1.9
   H+ + Nicotinamide adenine dinucleotide - reduced + Trans-3-cis-9-palmitoleoyl-[acyl-carrier protein] => Cis-hexadec-9-enoyl-[acyl-carrier protein] (n-C16:1) + Nicotinamide adenine dinucleotide  (cytosol)
   Genes: Bovatus_RS08020 or Bovatus_RS21910

39. 3-oxoacyl-[acyl-carrier-protein] synthase (n-C18:1), EC 2.3.1.179
   H+ + Cis-hexadec-9-enoyl-[acyl-carrier protein] (n-C16:1) + Malonyl-[acyl-carrier protein] => 3-oxo-cis-vacc-11-enoyl-[acyl-carrier protein] + Acyl carrier protein + CO2  (cytosol)
   Genes: Bovatus_RS19325 or Bovatus_RS19905 or Bovatus_RS19945 or fabF

40. 3-oxoacyl-[acyl-carrier-protein] reductase (n-C18:1), EC 1.1.1.100
   3-oxo-cis-vacc-11-enoyl-[acyl-carrier protein] + H+ + Nicotinamide adenine dinucleotide phosphate - reduced => (R)-3-hydroxy-cis-vacc-11-enoyl-[acyl-carrier protein] + Nicotinamide adenine dinucleotide phosphate  (cytosol)
   Genes: fabG or fabG

41. 3-hydroxyacyl-[acyl-carrier-protein] dehydratase (n-C18:1), EC 4.2.1.61
   (R)-3-hydroxy-cis-vacc-11-enoyl-[acyl-carrier protein] => H2O + Trans-3-cis-11-vacceoyl-[acyl-carrier protein]  (cytosol)

42. Enoyl-[acyl-carrier-protein] reductase (NADH) (n-C18:1), EC 1.3.1.9
   H+ + Nicotinamide adenine dinucleotide - reduced + Trans-3-cis-11-vacceoyl-[acyl-carrier protein] => Nicotinamide adenine dinucleotide + Cis-octadec-11-enoyl-[acyl-carrier protein] (n-C18:1)  (cytosol)
   Genes: Bovatus_RS08020 or Bovatus_RS21910

43. Enoyl-[acyl-carrier-protein] reductase (NADPH) (n-C18:1), EC 1.3.1.10
   H+ + Nicotinamide adenine dinucleotide phosphate - reduced + Trans-3-cis-11-vacceoyl-[acyl-carrier protein] => Nicotinamide adenine dinucleotide phosphate + Cis-octadec-11-enoyl-[acyl-carrier protein] (n-C18:1)  (cytosol)
   Genes: Bovatus_RS21910

44. Acyl-[acyl-carrier-protein] synthetase  (n-C16:0), EC 6.2.1.20
   Acyl carrier protein + ATP + Hexadecanoate (n-C16:0) => AMP + Palmitoyl-ACP (n-C16:0ACP) + Diphosphate  (cytosol)
   Genes: Bovatus_RS04685

45. Acyl-[acyl-carrier-protein] synthetase  (n-C16:1)
   Acyl carrier protein + ATP + Hexadecenoate (n-C16:1) => AMP + Cis-hexadec-9-enoyl-[acyl-carrier protein] (n-C16:1) + Diphosphate  (cytosol)
   Genes: Bovatus_RS04685

46. Acyl-[acyl-carrier-protein] synthetase  (n-C18:1)
   Acyl carrier protein + ATP + Octadecenoate (n-C18:1) => AMP + Cis-octadec-11-enoyl-[acyl-carrier protein] (n-C18:1) + Diphosphate  (cytosol)
   Genes: Bovatus_RS04685

47. Acyl-[acyl-carrier-protein] synthetase  (n-C18:0), EC 6.2.1.20
   Acyl carrier protein + ATP + Octadecanoate (n-C18:0) => AMP + Octadecanoyl-ACP (n-C18:0ACP) + Diphosphate  (cytosol)
   Genes: Bovatus_RS04685

48. Acyl-[acyl-carrier-protein] synthetase  (n-C12:0), EC 6.2.1.
   Acyl carrier protein + ATP + Dodecanoate (n-C12:0) => AMP + Dodecanoyl-ACP (n-C12:0ACP) + Diphosphate  (cytosol)
   Genes: Bovatus_RS04685

49. Acyl-[acyl-carrier-protein] synthetase  (n-C10:0), EC 6.2.1.20
   Acyl carrier protein + ATP + Decanoate (n-C10:0) => AMP + Decanoyl-ACP (n-C10:0ACP) + Diphosphate  (cytosol)
   Genes: Bovatus_RS04685

50. Acyl-[acyl-carrier-protein] synthetase  (n-C8:0), EC 6.2.1.
   Acyl carrier protein + ATP + Octanoate (n-C8:0) => AMP + Octanoyl-ACP (n-C8:0ACP) + Diphosphate  (cytosol)
   Genes: Bovatus_RS04685

51. Fatty-acyl-ACP hydrolase, EC 3.1.2.21
   H2O + Octanoyl-ACP (n-C8:0ACP) => Acyl carrier protein + H+ + Octanoate (n-C8:0)  (cytosol)

52. Enoyl-[acyl-carrier-protein] reductase (NADPH) (n-C16:1), EC 1.3.1.10
   H+ + Nicotinamide adenine dinucleotide phosphate - reduced + Trans-3-cis-9-palmitoleoyl-[acyl-carrier protein] => Cis-hexadec-9-enoyl-[acyl-carrier protein] (n-C16:1) + Nicotinamide adenine dinucleotide phosphate  (cytosol)
   Genes: Bovatus_RS21910

53. Enoyl-[acyl-carrier-protein] reductase (NADPH) (n-C16:0), EC 1.3.1.10
   H+ + Nicotinamide adenine dinucleotide phosphate - reduced + Trans-Hexadec-2-enoyl-[acyl-carrier protein] => Nicotinamide adenine dinucleotide phosphate + Palmitoyl-ACP (n-C16:0ACP)  (cytosol)
   Genes: Bovatus_RS21910

54. Enoyl-[acyl-carrier-protein] reductase (NADPH) (n-C14:0), EC 2.3.1.86
   H+ + Nicotinamide adenine dinucleotide phosphate - reduced + Trans-Tetradec-2-enoyl-[acyl-carrier protein] => Myristoyl-ACP (n-C14:0ACP) + Nicotinamide adenine dinucleotide phosphate  (cytosol)
   Genes: Bovatus_RS21910

55. Enoyl-[acyl-carrier-protein] reductase (NADPH) (n-C12:0), EC 2.3.1.86
   H+ + Nicotinamide adenine dinucleotide phosphate - reduced + Trans-Dodec-2-enoyl-[acyl-carrier protein] => Dodecanoyl-ACP (n-C12:0ACP) + Nicotinamide adenine dinucleotide phosphate  (cytosol)
   Genes: Bovatus_RS21910

56. Enoyl-[acyl-carrier-protein] reductase (NADPH) (n-C10:0), EC 2.3.1.86
   H+ + Nicotinamide adenine dinucleotide phosphate - reduced + Trans-Dec-2-enoyl-[acyl-carrier protein] => Decanoyl-ACP (n-C10:0ACP) + Nicotinamide adenine dinucleotide phosphate  (cytosol)
   Genes: Bovatus_RS21910

57. Trans-2-decenoyl-ACP isomerase
   Trans-Dec-2-enoyl-[acyl-carrier protein] <=> Cis-dec-3-enoyl-[acyl-carrier protein] (n-C10:1)  (cytosol)

58. 3-oxoacyl-[acyl-carrier-protein] synthase (n-C12:1), EC 2.3.1.41
   Cis-dec-3-enoyl-[acyl-carrier protein] (n-C10:1) + H+ + Malonyl-[acyl-carrier protein] => 3-oxo-cis-dodec-5-enoyl-[acyl-carrier protein] + Acyl carrier protein + CO2  (cytosol)
   Genes: Bovatus_RS19325 or Bovatus_RS19905 or Bovatus_RS19945 or fabF

59. 3-oxoacyl-[acyl-carrier-protein] reductase (n-C12:1), EC 1.1.1.100
   3-oxo-cis-dodec-5-enoyl-[acyl-carrier protein] + H+ + Nicotinamide adenine dinucleotide phosphate - reduced => (R)-3-hydroxy-cis-dodec-5-enoyl-[acyl-carrier protein] + Nicotinamide adenine dinucleotide phosphate  (cytosol)
   Genes: fabG or fabG

60. 3-hydroxyacyl-[acyl-carrier-protein] dehydratase (n-C12:1), EC 4.2.1.61
   (R)-3-hydroxy-cis-dodec-5-enoyl-[acyl-carrier protein] => H2O + Trans-3-cis-5-dodecenoyl-[acyl-carrier protein]  (cytosol)

61. Enoyl-[acyl-carrier-protein] reductase (NADH) (n-C12:1), EC 1.3.1.9
   H+ + Nicotinamide adenine dinucleotide - reduced + Trans-3-cis-5-dodecenoyl-[acyl-carrier protein] => Cis-dodec-5-enoyl-[acyl-carrier protein] (n-C12:1) + Nicotinamide adenine dinucleotide  (cytosol)
   Genes: Bovatus_RS08020 or Bovatus_RS21910

62. 3-oxoacyl-[acyl-carrier-protein] synthase (n-C14:1), EC 2.3.1.41
   Cis-dodec-5-enoyl-[acyl-carrier protein] (n-C12:1) + H+ + Malonyl-[acyl-carrier protein] => 3-oxo-cis-myristol-7-eoyl-[acyl-carrier protein] + Acyl carrier protein + CO2  (cytosol)
   Genes: Bovatus_RS19325 or Bovatus_RS19905 or Bovatus_RS19945 or fabF

63. 3-oxoacyl-[acyl-carrier-protein] reductase (n-C14:1), EC 1.1.1.100
   3-oxo-cis-myristol-7-eoyl-[acyl-carrier protein] + H+ + Nicotinamide adenine dinucleotide phosphate - reduced => (R)-3-hydroxy-cis-myristol-7-eoyl-[acyl-carrier protein] + Nicotinamide adenine dinucleotide phosphate  (cytosol)
   Genes: fabG or fabG

64. 3-hydroxyacyl-[acyl-carrier-protein] dehydratase (n-C14:1), EC 4.2.1.61
   (R)-3-hydroxy-cis-myristol-7-eoyl-[acyl-carrier protein] => H2O + Trans-3-cis-7-myristoleoyl-[acyl-carrier protein]  (cytosol)

65. Enoyl-[acyl-carrier-protein] reductase (NADH) (n-C14:1), EC 1.3.1.9
   H+ + Nicotinamide adenine dinucleotide - reduced + Trans-3-cis-7-myristoleoyl-[acyl-carrier protein] => Nicotinamide adenine dinucleotide + Cis-tetradec-7-enoyl-[acyl-carrier protein] (n-C14:1)  (cytosol)
   Genes: Bovatus_RS08020 or Bovatus_RS21910

66. Enoyl-[acyl-carrier-protein] reductase (NADPH) (n-C14:1), EC 1.3.1.10
   H+ + Nicotinamide adenine dinucleotide phosphate - reduced + Trans-3-cis-7-myristoleoyl-[acyl-carrier protein] => Nicotinamide adenine dinucleotide phosphate + Cis-tetradec-7-enoyl-[acyl-carrier protein] (n-C14:1)  (cytosol)
   Genes: Bovatus_RS21910

67. Enoyl-[acyl-carrier-protein] reductase (NADPH) (n-C12:1), EC 1.3.1.10
   H+ + Nicotinamide adenine dinucleotide phosphate - reduced + Trans-3-cis-5-dodecenoyl-[acyl-carrier protein] => Cis-dodec-5-enoyl-[acyl-carrier protein] (n-C12:1) + Nicotinamide adenine dinucleotide phosphate  (cytosol)
   Genes: Bovatus_RS21910

68. Enoyl-[acyl-carrier-protein] reductase (NADPH) (n-C8:0), EC 2.3.1.86
   H+ + Nicotinamide adenine dinucleotide phosphate - reduced + Trans-Oct-2-enoyl-[acyl-carrier protein] => Nicotinamide adenine dinucleotide phosphate + Octanoyl-ACP (n-C8:0ACP)  (cytosol)
   Genes: Bovatus_RS21910

69. Enoyl-[acyl-carrier-protein] reductase (NADPH) (n-C6:0), EC 2.3.1.86
   H+ + Nicotinamide adenine dinucleotide phosphate - reduced + Trans-Hex-2-enoyl-[acyl-carrier protein] => Hexanoyl-ACP (n-C6:0ACP) + Nicotinamide adenine dinucleotide phosphate  (cytosol)
   Genes: Bovatus_RS21910

70. Enoyl-[acyl-carrier-protein] reductase (NADPH) (n-C4:0), EC 2.3.1.86
   But-2-enoyl-[acyl-carrier protein] + H+ + Nicotinamide adenine dinucleotide phosphate - reduced => Butyryl-ACP (n-C4:0ACP) + Nicotinamide adenine dinucleotide phosphate  (cytosol)
   Genes: Bovatus_RS21910

71. D-alanine-D-alanine ligase (reversible), EC 6.3.2.4
   2 D-Alanine + ATP <=> ADP + D-Alanyl-D-alanine + H+ + Phosphate  (cytosol)
   Genes: Bovatus_RS18630

72. UDP-N-acetylmuramoyl-L-alanyl-D-glutamyl-meso-2,6-diaminopimeloyl-D-alanyl-D-alanine synthetase, EC 6.3.2.10
   D-Alanyl-D-alanine + ATP + UDP-N-acetylmuramoyl-L-alanyl-D-gamma-glutamyl-meso-2,6-diaminopimelate => ADP + H+ + Phosphate + UDP-N-acetylmuramoyl-L-alanyl-D-glutamyl-meso-2,6-diaminopimeloyl-D-alanyl-D-alanine  (cytosol)
   Genes: Bovatus_RS18385

73. Phospho-N-acetylmuramoyl-pentapeptide-transferase (meso-2,6-diaminopimelate), EC 2.7.8.13
   Undecaprenyl phosphate + UDP-N-acetylmuramoyl-L-alanyl-D-glutamyl-meso-2,6-diaminopimeloyl-D-alanyl-D-alanine => Undecaprenyl-diphospho-N-acetylmuramoyl-L-alanyl-D-glutamyl-meso-2,6-diaminopimeloyl-D-alanyl-D-alanine + UMP  (cytosol)
   Genes: Bovatus_RS17480

74. UDP-N-acetylglucosamine-N-acetylmuramyl-(pentapeptide)pyrophosphoryl-undecaprenol N-acetylglucosamine transferase, EC 2.4.1.227
   UDP-N-acetyl-D-glucosamine + Undecaprenyl-diphospho-N-acetylmuramoyl-L-alanyl-D-glutamyl-meso-2,6-diaminopimeloyl-D-alanyl-D-alanine => H+ + Undecaprenyl-diphospho-N-acetylmuramoyl-(N-acetylglucosamine)-L-ala-D-glu-meso-2,6-diaminopimeloyl-D-ala-D-ala + UDP  (cytosol)
   Genes: murG

75. Fatty-acid-CoA ligase (decanoate transport via vectoral Co-A coupling)
   ATP [cytosol] + Coenzyme A [cytosol] + Decanoate (n-C10:0) [periplasm] + H+ [periplasm] => AMP [cytosol] + Decanoyl-CoA (n-C10:0CoA) [cytosol] + H+ [cytosol] + Diphosphate [cytosol]
   Genes: Bovatus_RS04685 or Bovatus_RS13780 or WP_004297015.1 or Bovatus_RS24190

76. Fatty-acid-CoA thioesterase (decanoate), EC 3.1.2.2
   Decanoyl-CoA (n-C10:0CoA) + H2O => Coenzyme A + Decanoate (n-C10:0) + H+  (cytosol)

77. Fatty-acid-CoA ligase (dodecanoate transport via vectoral Co-A coupling)
   ATP [cytosol] + Coenzyme A [cytosol] + Dodecanoate (n-C12:0) [periplasm] + H+ [periplasm] => AMP [cytosol] + Dodecanoyl-CoA (n-C12:0CoA) [cytosol] + H+ [cytosol] + Diphosphate [cytosol]
   Genes: Bovatus_RS04685 or Bovatus_RS13780 or WP_004297015.1 or Bovatus_RS24190

78. Fatty-acid-CoA thioesterase (dodecanoate), EC 3.1.2.2
   Dodecanoyl-CoA (n-C12:0CoA) + H2O => Coenzyme A + Dodecanoate (n-C12:0) + H+  (cytosol)

79. Fatty-acid-CoA ligase (tetradecanoate transport via vectoral Co-A coupling)
   ATP [cytosol] + Coenzyme A [cytosol] + H+ [periplasm] + Tetradecanoate (n-C14:0) [periplasm] => AMP [cytosol] + H+ [cytosol] + Diphosphate [cytosol] + Tetradecanoyl-CoA (n-C14:0CoA) [cytosol]
   Genes: Bovatus_RS04685 or Bovatus_RS13780 or WP_004297015.1 or Bovatus_RS24190

80. Fatty-acid-CoA thioesterase (tetradecanoate), EC 3.1.2.2
   H2O + Tetradecanoyl-CoA (n-C14:0CoA) => Coenzyme A + H+ + Tetradecanoate (n-C14:0)  (cytosol)

81. Fatty-acid-CoA ligase (tetradecenoate transport via vectoral Co-A coupling)
   ATP [cytosol] + Coenzyme A [cytosol] + H+ [periplasm] + Tetradecenoate (n-C14:1) [periplasm] => AMP [cytosol] + H+ [cytosol] + Diphosphate [cytosol] + Tetradecenoyl-CoA (n-C14:1CoA) [cytosol]
   Genes: Bovatus_RS04685 or Bovatus_RS13780 or WP_004297015.1 or Bovatus_RS24190

82. Fatty-acid-CoA thioesterase (tetradecenoate)
   H2O + Tetradecenoyl-CoA (n-C14:1CoA) => Coenzyme A + H+ + Tetradecenoate (n-C14:1)  (cytosol)

83. Fatty-acid-CoA ligase (hexadecanoate transport via vectoral Co-A coupling)
   ATP [cytosol] + Coenzyme A [cytosol] + H+ [periplasm] + Hexadecanoate (n-C16:0) [periplasm] => AMP [cytosol] + H+ [cytosol] + Palmitoyl-CoA (n-C16:0CoA) [cytosol] + Diphosphate [cytosol]
   Genes: Bovatus_RS04685 or Bovatus_RS13780 or WP_004297015.1 or Bovatus_RS24190

84. Fatty-acid-CoA thioesterase (hexadecanoate), EC 3.1.2.22
   H2O + Palmitoyl-CoA (n-C16:0CoA) => Coenzyme A + H+ + Hexadecanoate (n-C16:0)  (cytosol)

85. Fatty-acid-CoA ligase (hexadecenoate transport via vectoral Co-A coupling)
   ATP [cytosol] + Coenzyme A [cytosol] + H+ [periplasm] + Hexadecenoate (n-C16:1) [periplasm] => AMP [cytosol] + H+ [cytosol] + Hexadecenoyl-CoA (n-C16:1CoA) [cytosol] + Diphosphate [cytosol]
   Genes: Bovatus_RS04685 or Bovatus_RS13780 or WP_004297015.1 or Bovatus_RS24190

86. Fatty-acid-CoA thioesterase (hexadecenoate)
   H2O + Hexadecenoyl-CoA (n-C16:1CoA) => Coenzyme A + H+ + Hexadecenoate (n-C16:1)  (cytosol)

87. Fatty-acid-CoA ligase (octadecanoate transport via vectoral Co-A coupling)
   ATP [cytosol] + Coenzyme A [cytosol] + H+ [periplasm] + Octadecanoate (n-C18:0) [periplasm] => AMP [cytosol] + H+ [cytosol] + Diphosphate [cytosol] + Stearoyl-CoA (n-C18:0CoA) [cytosol]
   Genes: Bovatus_RS04685 or Bovatus_RS13780 or WP_004297015.1 or Bovatus_RS24190

88. Fatty-acid-CoA thioesterase (octadecanoate), EC 3.1.2.2
   H2O + Stearoyl-CoA (n-C18:0CoA) => Coenzyme A + H+ + Octadecanoate (n-C18:0)  (cytosol)

89. Fatty-acid-CoA ligase (octadecenoate transport via vectoral Co-A coupling)
   ATP [cytosol] + Coenzyme A [cytosol] + H+ [periplasm] + Octadecenoate (n-C18:1) [periplasm] => AMP [cytosol] + H+ [cytosol] + Octadecenoyl-CoA (n-C18:1CoA) [cytosol] + Diphosphate [cytosol]
   Genes: Bovatus_RS04685 or Bovatus_RS13780 or WP_004297015.1 or Bovatus_RS24190

90. Fatty-acid-CoA thioesterase (octadecenoate)
   H2O + Octadecenoyl-CoA (n-C18:1CoA) => Coenzyme A + H+ + Octadecenoate (n-C18:1)  (cytosol)

91. Fatty-acid-CoA ligase (hexanoate transport via vectoral Co-A coupling)
   ATP [cytosol] + Coenzyme A [cytosol] + H+ [periplasm] + Hexanoate (n-C6:0) [periplasm] => AMP [cytosol] + H+ [cytosol] + Hexanoyl-CoA (n-C6:0CoA) [cytosol] + Diphosphate [cytosol]
   Genes: Bovatus_RS04685 or Bovatus_RS13780 or WP_004297015.1 or Bovatus_RS24190

92. Fatty-acid-CoA thioesterase (hexanoate)
   H2O + Hexanoyl-CoA (n-C6:0CoA) => Coenzyme A + H+ + Hexanoate (n-C6:0)  (cytosol)

93. Fatty-acid-CoA ligase (octanoate transport via vectoral Co-A coupling)
   ATP [cytosol] + Coenzyme A [cytosol] + H+ [periplasm] + Octanoate (n-C8:0) [periplasm] => AMP [cytosol] + H+ [cytosol] + Octanoyl-CoA (n-C8:0CoA) [cytosol] + Diphosphate [cytosol]
   Genes: Bovatus_RS04685 or Bovatus_RS13780 or WP_004297015.1 or Bovatus_RS24190

94. Fatty-acid-CoA thioesterase (octanoate)
   H2O + Octanoyl-CoA (n-C8:0CoA) => Coenzyme A + H+ + Octanoate (n-C8:0)  (cytosol)

95. Glucosamine-1-phosphate N-acetyltransferase, EC 2.3.1.157
   Acetyl-CoA + D-Glucosamine 1-phosphate => N-Acetyl-D-glucosamine 1-phosphate + Coenzyme A + H+  (cytosol)
   Genes: Bovatus_RS17065

96. UDP-N-acetylglucosamine diphosphorylase, EC 2.7.7.23
   N-Acetyl-D-glucosamine 1-phosphate + H+ + UTP => Diphosphate + UDP-N-acetyl-D-glucosamine  (cytosol)
   Genes: Bovatus_RS17065

97. UDP-N-acetylglucosamine 1-carboxyvinyltransferase, EC 2.5.1.7
   Phosphoenolpyruvate + UDP-N-acetyl-D-glucosamine => Phosphate + UDP-N-acetyl-3-O-(1-carboxyvinyl)-D-glucosamine  (cytosol)
   Genes: murA

98. UDP-N-acetylenolpyruvoylglucosamine reductase, EC 1.3.1.98
   H+ + Nicotinamide adenine dinucleotide phosphate - reduced + UDP-N-acetyl-3-O-(1-carboxyvinyl)-D-glucosamine => Nicotinamide adenine dinucleotide phosphate + UDP-N-acetylmuramate  (cytosol)
   Genes: murB

99. UDP-N-acetylmuramoyl-L-alanine synthetase, EC 6.3.2.8
   L-Alanine + ATP + UDP-N-acetylmuramate => ADP + H+ + Phosphate + UDP-N-acetylmuramoyl-L-alanine  (cytosol)
   Genes: murC

100. UDP-N-acetylmuramoyl-L-alanyl-D-glutamate synthetase, EC 6.3.2.9
   ATP + D-Glutamate + UDP-N-acetylmuramoyl-L-alanine => ADP + H+ + Phosphate + UDP-N-acetylmuramoyl-L-alanyl-D-glutamate  (cytosol)
   Genes: murD

101. UDP-N-acetylmuramoyl-L-alanyl-D-glutamyl-meso-2,6-diaminopimelate synthetase, EC 6.3.2.13
   Meso-2,6-Diaminoheptanedioate + ATP + UDP-N-acetylmuramoyl-L-alanyl-D-glutamate => ADP + H+ + Phosphate + UDP-N-acetylmuramoyl-L-alanyl-D-gamma-glutamyl-meso-2,6-diaminopimelate  (cytosol)
   Genes: Bovatus_RS17485

102. Alpha-D-glucose cytidylyltransferase, EC 2.7.7.33
   CTP + D-Glucose 1-phosphate + H+ <=> Diphosphate + CDP-glucose  (cytosol)

103. CDP glucose 4 6 dehydratase, EC 4.2.1.45
   CDP-glucose => H2O + CDP-4-dehydro-6-deoxy-D-glucose  (cytosol)

104. CDP 4 dehydro 6 deoxyglucose reductase
   H+ + Nicotinamide adenine dinucleotide - reduced + CDP-4-dehydro-6-deoxy-D-glucose => H2O + Nicotinamide adenine dinucleotide + CDP-4-dehydro-3-6-dideoxy-D-glucose  (cytosol)

105. CDP abequose synthase
   H+ + Nicotinamide adenine dinucleotide - reduced + CDP-4-dehydro-3-6-dideoxy-D-glucose => Nicotinamide adenine dinucleotide + CDP-abequose  (cytosol)

106. Glucose-1-phosphate thymidylyltransferase, EC 2.7.7.24
   DTTP + D-Glucose 1-phosphate + H+ => DTDPglucose + Diphosphate  (cytosol)
   Genes: rfbA or rfbA

107. DTDPglucose 4,6-dehydratase, EC 4.2.1.46
   DTDPglucose => DTDP-4-dehydro-6-deoxy-D-glucose + H2O  (cytosol)
   Genes: rfbB or WP_004297507.1 or rfbB

108. DTDP-4-dehydrorhamnose 3,5-epimerase, EC 5.1.3.13
   DTDP-4-dehydro-6-deoxy-D-glucose => DTDP-4-dehydro-6-deoxy-L-mannose  (cytosol)
   Genes: rfbC

109. DTDP-4-dehydrorhamnose reductase, EC 1.1.1.133
   DTDP-4-dehydro-6-deoxy-L-mannose + H+ + Nicotinamide adenine dinucleotide phosphate - reduced => DTDP-L-rhamnose + Nicotinamide adenine dinucleotide phosphate  (cytosol)
   Genes: Bovatus_RS04505 or rfbD

110. Glutamine-fructose-6-phosphate transaminase, EC 2.6.1.16
   D-Fructose 6-phosphate + L-Glutamine => D-Glucosamine 6-phosphate + L-Glutamate  (cytosol)
   Genes: glmS

111. Phosphoglucosamine mutase, EC 5.4.2.10
   D-Glucosamine 1-phosphate <=> D-Glucosamine 6-phosphate  (cytosol)

112. Glutamate racemase, EC 5.1.1.3
   D-Glutamate <=> L-Glutamate  (cytosol)
   Genes: murI

113. Mannose-1-phosphate guanylyltransferase (GDP), EC 2.7.7.22
   GDP + H+ + D-Mannose 1-phosphate => GDP-D-mannose + Phosphate  (cytosol)
   Genes: Bovatus_RS13785 or Bovatus_RS05710 or Bovatus_RS08340

114. GDP-mannose mannosyl hydrolase
   GDP-D-mannose + H2O => GDP + H+ + D-Mannose  (cytosol)

115. Myo-inositol 1-phosphatase, EC 3.1.3.25
   H2O + 1D-myo-Inositol 1-phosphate => Myo-Inositol + Phosphate  (cytosol)
   Genes: Bovatus_RS13950

116. O-antigen Acetyl-Transferase
   Acetyl-CoA + Undecaprenyl diphosphate galactose-rhamnose-mannose-abequose => Coenzyme A + Undecaprenyl diphosphate galactose-rhamnose-mannose-abequose-acetyl  (cytosol)

117. Undecaprenyl-diphosphatase
   H2O + Undecaprenyl diphosphate => H+ + Phosphate + Undecaprenyl phosphate  (cytosol)
   Genes: Bovatus_RS16020

118. Undecaprenyl-diphosphatase (periplasm)
   H2O + Undecaprenyl diphosphate => H+ + Phosphate + Undecaprenyl phosphate  (extracellular space)
   Genes: Bovatus_RS16020

119. UDPglucose 6-dehydrogenase, EC 1.1.1.22
   H2O + 2 Nicotinamide adenine dinucleotide + UDPglucose => 3 H+ + 2 Nicotinamide adenine dinucleotide - reduced + UDP-D-glucuronate  (cytosol)
   Genes: Bovatus_RS03910

Genes: fabG, Bovatus_RS19325, Bovatus_RS19905, Bovatus_RS19945, fabF, Bovatus_RS04685, Bovatus_RS18630, Bovatus_RS08020, Bovatus_RS21910, Bovatus_RS13780, WP_004297015.1, Bovatus_RS24190, Bovatus_RS17065, rfbA, glmS, murI, Bovatus_RS13785, Bovatus_RS05710, Bovatus_RS08340, Bovatus_RS13950, Bovatus_RS17480, rfbC, Bovatus_RS04505, rfbD, rfbB, WP_004297507.1, Bovatus_RS17485, murA, murG, murD, murC, murB, Bovatus_RS16020, Bovatus_RS03910, Bovatus_RS18385